# Cardiolipin Biosynthesis CL(18:4(6Z,9Z,12Z,15Z)/18:4(6Z,9Z,12Z,15Z)/16:1(9Z)/18:2(9Z,12Z)) (SMP0660639)

Organism: Rattus norvegicus
Category: Metabolite Pathway / Metabolic

## Summary
Cardiolipin (CL) is an important component of the inner mitochondrial membrane where it constitutes about 20% of the total lipid composition. It is essential for the optimal function of numerous enzymes that are involved in mitochondrial energy metabolism (Wikipedia). Cardiolipin biosynthesis occurs mainly in the mitochondria, but there also exists an alternative synthesis route for CDP-diacylglycerol that takes place in the endoplasmic reticulum. This second route may supplement this pathway. All membrane-localized enzymes are coloured dark green in the image. First, dihydroxyacetone phosphate (or glycerone phosphate) from glycolysis is used by the cytosolic enzyme glycerol-3-phosphate dehydrogenase [NAD(+)] to synthesize sn-glycerol 3-phosphate. Second, the mitochondrial outer membrane enzyme glycerol-3-phosphate acyltransferase esterifies an acyl-group to the sn-1 position of sn-glycerol 3-phosphate to form 1-acyl-sn-glycerol 3-phosphate (lysophosphatidic acid or LPA). Third, the enzyme 1-acyl-sn-glycerol-3-phosphate acyltransferase converts LPA into phosphatidic acid (PA or 1,2-diacyl-sn-glycerol 3-phosphate) by esterifying an acyl-group to the sn-2 position of the glycerol backbone. PA is then transferred to the inner mitochondrial membrane to continue cardiolipin synthesis. Fourth, magnesium-dependent phosphatidate cytidylyltransferase catalyzes the conversion of PA into CDP-diacylglycerol. Fifth, CDP-diacylglycerol--glycerol-3-phosphate 3-phosphatidyltransferase synthesizes phosphatidylglycerophosphate (PGP). Sixth, phosphatidylglycerophosphatase and protein-tyrosine phosphatase dephosphorylates PGP to form phosphatidylglycerol (PG). Last, cardiolipin synthase catalyzes the synthesis of cardiolipin by transferring a phosphatidyl group from a second CDP-diacylglycerol to PG. It requires a divalent metal cation cofactor.

## References
PMID 15057822, PMID 22673903, PMID 15489334, PMID 15632090